SRR9275484.asm1 (Gibbons-Lab/2021_microbiome_course_data): Alternate Carbon and Nitrogen source, Amines and Polyamines Metabolism
Organism: an organism or community that the file does not name
7 reactions and 2 genes.
The model file names no subsystems; reactions are grouped by the subsystem or pathway that their identifiers have in BiGG, VMH, KEGG or MetaCyc, so a group may be only a fragment of its pathway.

- Betaine aldehyde + H2O + Nicotinamide adenine dinucleotide phosphate => Glycine betaine + 2 H+ + Nicotinamide adenine dinucleotide phosphate - reduced in the cytosol. Betaine-aldehyde dehydrogenase (EC 1.2.1.8), encoded by k141_45_50. Rhea 30067, 30068; KEGG R02566; MetaNetX MNXR96238.
- Choline sulfate + H2O => Choline + H+ + Sulfate in the cytosol. CHOLINE-SULFATASE-RXN (EC 3.1.6.6), encoded by k141_45_66. Rhea 20820, 20821; KEGG R01028; MetaNetX MNXR96704.
- L-Carnitine + Nicotinamide adenine dinucleotide => 3 dehydrocarnitine + H+ + Nicotinamide adenine dinucleotide - reduced in the cytosol. Carnitine 3 dehydrogenase, no gene assigned.
- 3 dehydrocarnitine + Succinyl-CoA => 3 dehydrocarnitine coenzyme A + Succinate in the cytosol. 3 oxoacid CoA transferase  Succinyl CoA dehydrocarnitine, no gene assigned.
- Coenzyme A + 3 dehydrocarnitine coenzyme A <=> Acetyl-CoA + Glycine betaine coenzyme A in the cytosol. Glycine betaine CoA C acetyltransferase, no gene assigned.
- Glycine betaine coenzyme A + H2O => Coenzyme A + Glycine betaine + H+ in the cytosol. Glycine betaine CoA thioesterase, no gene assigned.
- Gamma-glutamyl-gamma-butyraldehyde + H2O + Nicotinamide adenine dinucleotide <=> Gamma-glutamyl-gamma aminobutyric acid + 2 H+ + Nicotinamide adenine dinucleotide - reduced in the cytosol. Gamma glutamyl gamma aminobutyric acid dehydrogenase, no gene assigned.